A KEGG organism pathway
Organism: Acidovorax sp. JMULE5 (Prokaryotes > Bacteria > Betaproteobacteria > Acidovorax)
Genes are placed on KEGG's reference pathway by orthology. The organism may not use every step.
Only part of this genome's gene assignments is listed here.

Genes:
petA (EXV95_22045): ubiquinol-cytochrome c reductase iron-sulfur subunit [K00411; EC 7.1.1.8]
rocF (EXV95_14665): arginase [K01476; EC 3.5.3.1]

This pathway is Efferocytosis - Acidovorax sp. JMULE5.
KEGG pathway aciv04148
Class: Cellular Processes > Transport and catabolism
